Phenylalanine, tyrosine and tryptophan biosynthesis in Staphylococcus aureus (strain MSSA476)
Subsystem of Path2Models BMID000000141228, a genome-scale metabolic model of Staphylococcus aureus (strain MSSA476). It holds 29 reactions and 19 genes.
The model assigns no subsystems; reactions are grouped by the KEGG pathway of their KEGG reaction, so a group may be only a fragment of its pathway. Arrows are two-way because the pipeline did not curate directions.

- H2O + D-glyceraldehyde 3-phosphate + L-tryptophan zwitterion <=> L-serine + (1S,2R)-1-C-(indol-3-yl)glycerol 3-phosphate(2-) in the intracellular. L-serine hydro-lyase [adding 1-C-(indol-3-yl)glycerol 3-phosphate; L-tryptophan and glyceraldehyde-3-phosphate-forming] (EC 4.2.1.20), encoded by SAS1312 or SAS1313. KEGG R02722.
- indole + D-glyceraldehyde 3-phosphate <=> (1S,2R)-1-C-(indol-3-yl)glycerol 3-phosphate(2-) in the intracellular. (1S,2R)-1-C-(indol-3-yl)glycerol 3-phosphate D-glyceraldehyde-3-phosphate-lyase (EC 4.1.2.8, 4.2.1.20), encoded by SAS1313. KEGG R02340.
- H(+) + 1-(2-carboxylatophenylamino)-1-deoxy-D-ribulose 5-phosphate(3-) <=> CO(2) + H2O + (1S,2R)-1-C-(indol-3-yl)glycerol 3-phosphate(2-) in the intracellular. 1-(2-Carboxyphenylamino)-1-deoxy-D-ribulose-5-phosphate carboxy-lyase(cyclizing) (EC 4.1.1.48), encoded by SAS1310. KEGG R03508.
- H(+) + prephenate <=> CO(2) + H2O + keto-phenylpyruvate in the intracellular. prephenate hydro-lyase (decarboxylating; phenylpyruvate-forming) (EC 1.3.1.12, 4.2.1.51, 4.2.1.91), encoded by SAS1839. KEGG R01373.
- H(+) + L-arogenate(1-) <=> CO(2) + H2O + L-phenylalanine in the intracellular. L-arogenate hydro-lyase (decarboxylating; L-phenylalanine-forming) (EC 4.2.1.51, 4.2.1.91), encoded by SAS1839. KEGG R00691.
- prephenate + NAD(+) <=> NADH(2-) + CO(2) + 3-(4-hydroxyphenyl)pyruvate in the intracellular. Prephenate:NAD+ oxidoreductase(decarboxylating) (EC 1.3.1.12, 1.3.1.43, 1.3.1.52), encoded by SAS1305. KEGG R01728.
- 2-oxoglutarate + L-tyrosine zwitterion <=> 3-(4-hydroxyphenyl)pyruvate + L-glutamate in the intracellular. L-tyrosine:2-oxoglutarate aminotransferase (EC 2.6.1.1, 2.6.1.5, 2.6.1.57, 2.6.1.9), encoded by SAS0689 or SAS2562. KEGG R00734.
- CO(2) + 3-(4-hydroxyphenyl)pyruvate + NADPH <=> NADP(+) + prephenate in the intracellular. Prephenate:NADP+ oxidoreductase(decarboxylating) (EC 1.3.1.13, 1.3.1.43), encoded by SAS1305. KEGG R01730.
- H(+) + NADPH + 3-Dehydroshikimate <=> NADP(+) + shikimate in the intracellular. Shikimate:NADP+ 3-oxidoreductase (EC 1.1.1.25, 1.1.1.282), encoded by SAS1533. KEGG R02413.
- H(+) + 3-phosphoshikimate + ADP <=> ATP + shikimate in the intracellular. ATP:shikimate 3-phosphotransferase (EC 2.7.1.71), encoded by SAS1476. KEGG R02412.
- 3-Dehydroshikimate + pyrroloquinoline quinol(3-) <=> pyrroloquinoline quinone + shikimate in the intracellular. Shikimate:pyrroloquinoline-quinone 3-oxidoreductase (EC 1.1.5.8, 1.1.99.25), encoded by SAS1533. KEGG R02415.
- H(+) + NADH(2-) + 3-Dehydroshikimate <=> shikimate + NAD(+) in the intracellular. shikimate:NAD+ 3-oxidoreductase (EC 1.1.1.-, 1.1.1.25, 1.1.1.282), encoded by SAS1533. KEGG R06847.
- H2O + NAD(+) + L-phenylalanine <=> H(+) + NADH(2-) + NH4(+) + keto-phenylpyruvate in the intracellular. L-phenylalanine:NAD+ oxidoreductase (deaminating) (EC 1.4.1.20, 1.4.1.9), encoded by SAS0689 or SAS2562. KEGG R00688.
- H(+) + anthranilate + H2O + pyruvate <=> NH4(+) + chorismate(2-) in the intracellular. chorismate pyruvate-lyase (amino-accepting; anthranilate-forming) (EC 4.1.3.27), encoded by SAS1307 or SAS1308. KEGG R00985.
- chorismate(2-) + phosphate <=> 5-O-(1-carboxylatovinyl)-3-phosphonatoshikimate in the intracellular. 5-O-(1-Carboxyvinyl)-3-phosphoshikimate phosphate-lyase (chorismate-forming) (EC 4.2.3.5), encoded by SAS1409. KEGG R01714.
- 3-phosphoshikimate + phosphoenolpyruvate <=> 5-O-(1-carboxylatovinyl)-3-phosphonatoshikimate + phosphate in the intracellular. Phosphoenolpyruvate:3-phosphoshikimate 5-O-(1-carboxyvinyl)-transferase (EC 2.5.1.19), encoded by SAS1407. KEGG R03460.
- H(+) + anthranilate + pyruvate + L-glutamate <=> chorismate(2-) + L-glutamine zwitterion in the intracellular. Chorismate pyruvate-lyase (amino-accepting) (EC 4.1.3.27), encoded by SAS1307 or SAS1308. KEGG R00986.
- chorismate(2-) <=> prephenate in the intracellular. Chorismate pyruvatemutase (EC 5.4.99.5), encoded by SAS1579 or SAS1663. KEGG R01715.
- H2O + dioxygen + L-phenylalanine <=> NH4(+) + keto-phenylpyruvate + hydrogen peroxide in the intracellular. L-Phenylalanine:oxygen oxidoreductase (deaminating) (EC 1.4.3.2), encoded by SAS0689 or SAS2562. KEGG R00689.
- H(+) + H2O + dioxygen + L-tyrosine zwitterion <=> H(+) + NH4(+) + 3-(4-hydroxyphenyl)pyruvate + hydrogen peroxide in the intracellular. L-Tyrosine:oxygen oxidoreductase (deaminating) (EC 1.4.3.2), encoded by SAS0689 or SAS2562. KEGG R00729.
- pyruvate + L-tyrosine zwitterion <=> 3-(4-hydroxyphenyl)pyruvate + L-alanine zwitterion in the intracellular. L-tyrosine:pyruvate aminotransferase (EC 2.6.1.58), encoded by SAS0689 or SAS2562. KEGG R09254.
- pyruvate + L-phenylalanine <=> keto-phenylpyruvate + L-alanine zwitterion in the intracellular. L-phenylalanine:pyruvate aminotransferase (EC 2.6.1.58), encoded by SAS0689 or SAS2562. KEGG R00692.
- 2-oxoglutarate + L-phenylalanine <=> keto-phenylpyruvate + L-glutamate in the intracellular. L-Phenylalanine:2-oxoglutarate aminotransferase (EC 2.6.1.1, 2.6.1.24, 2.6.1.42, 2.6.1.5, 2.6.1.57, 2.6.1.58, 2.6.1.60, 2.6.1.7, 2.6.1.9), encoded by SAS0689 or SAS2562. KEGG R00694.
- H2O + L-tryptophan zwitterion <=> indole + L-serine in the intracellular. L-serine hydro-lyase (adding indole; L-tryptophan-forming) (EC 4.2.1.122, 4.2.1.20), encoded by SAS1312 or SAS1313. KEGG R00674.
- H2O + D-erythrose 4-phosphate(2-) + phosphoenolpyruvate <=> 7-phospho-2-dehydro-3-deoxy-D-arabino-heptonate + phosphate in the intracellular. Phosphoenolpyruvate:D-erythrose-4-phosphate C-(1-carboxyvinyl)transferase (phosphate hydrolysing, 2-carboxy-2-oxoethyl-forming) (EC 2.5.1.54, 4.1.2.15), encoded by SAS1663. KEGG R01826.
- (-)-3-dehydroquinate + phosphate <=> 7-phospho-2-dehydro-3-deoxy-D-arabino-heptonate in the intracellular. 2-Dehydro-3-deoxy-D-arabino-heptonate 7-phosphate phosphate-lyase (cyclyzing) (EC 4.2.3.4, 4.6.1.3), encoded by SAS1408. KEGG R03083.
- anthranilate + 5-phosphoribosyl diphosphate <=> diphosphate(3-) + N-(5-phosphonato-beta-D-ribosyl)anthranilate in the intracellular. N-(5-Phospho-D-ribosyl)anthranilate:pyrophosphate phosphoribosyl-transferase (EC 2.4.2.18), encoded by SAS1309. KEGG R01073.
- N-(5-phosphonato-beta-D-ribosyl)anthranilate <=> 1-(2-carboxylatophenylamino)-1-deoxy-D-ribulose 5-phosphate(3-) in the intracellular. N-(5-Phospho-beta-D-ribosyl)anthranilate ketol-isomerase (EC 5.3.1.24), encoded by SAS1311. KEGG R03509.
- H2O + 3-Dehydroshikimate <=> (-)-3-dehydroquinate in the intracellular. 3-Dehydroquinate hydro-lyase (EC 4.2.1.10), encoded by SAS0769. KEGG R03084.

Genes: SAS1312, SAS1313, SAS0689, SAS2562, SAS1663, SAS1409, SAS1310, SAS1311, SAS1309, SAS1307, SAS1308, SAS1579, SAS1839, SAS1305, SAS1407, SAS1476, SAS1533, SAS0769, SAS1408